# Steroid degradation - Leclercia sp. W6
KEGG pathway ley00984
Organism: Leclercia sp. W6 (Prokaryotes > Bacteria > Enterobacteria > Leclercia)
The steps and any description are KEGG's general ones. This genome's genes are matched to them by orthology.
Class: Metabolism > Xenobiotics biodegradation and metabolism

Reactions
- 3-[(3aS,4S,5R,7aS)-5-Hydroxy-7a-methyl-1-oxooctahydro-1H-inden-4-yl]-3-oxopropanoyl-CoA => Acetyl-CoA + (3aS,4S,5R,7aS)-5-Hydroxy-7a-methyl-1-oxooctahydro-1H-indene-4-carboxyl-CoA. 3-[(3aS,4S,5R,7aS)-5-Hydroxy-7a-methyl-1-oxooctahydro-1H-inden-4-yl]-3-oxopropanoyl-CoA + CoA <=> (3aS,4S,5R,7aS)-5-Hydroxy-7a-methyl-1-oxooctahydro-1H-indene-4-carboxyl-CoA + Acetyl-CoA (R13479, EC 2.3.1.16). Catalysed by acetyl-CoA acyltransferase: fadI (DVA43_01465), fadA (DVA43_19075).
- 9-Carboxy-6-methyl-3,7-dioxononanoyl-CoA => Acetyl-CoA + 7-Carboxy-4-methyl-5-oxoheptanoyl-CoA. 9-Carboxy-6-methyl-3,7-dioxononanoyl-CoA + CoA <=> 7-Carboxy-4-methyl-5-oxoheptanoyl-CoA + Acetyl-CoA (R13483, EC 2.3.1.16). Catalysed by acetyl-CoA acyltransferase: fadI, fadA.
- 3,24-Dioxocholest-4-en-26-oyl-CoA => Propanoyl-CoA + 3-Oxochol-4-en-24-oyl-CoA. 3,24-Dioxocholest-4-en-26-oyl-CoA + CoA <=> 3-Oxochol-4-en-24-oyl-CoA + Propanoyl-CoA (R13467, EC 2.3.1.16). Catalysed by acetyl-CoA acyltransferase: fadI, fadA.
- 3,22-Dioxochol-4-en-24-oyl-CoA => Acetyl-CoA + 3-Oxopregnene-20-carboxyl-CoA. 3,22-Dioxochol-4-en-24-oyl-CoA + CoA <=> 3-Oxopregnene-20-carboxyl-CoA + Acetyl-CoA (R13471, EC 2.3.1.16). Catalysed by acetyl-CoA acyltransferase: fadI, fadA.
